Pathway: Cyanoamino acid metabolism - Bifidobacterium animalis subsp. lactis ATCC 27673
KEGG pathway banl00460
Organism: Bifidobacterium animalis subsp. lactis ATCC 27673 (Prokaryotes > Bacteria > Actinomycetota > Bifidobacterium)
Derived from the reference map by orthology, which does not show that the pathway is active here.
Class: Metabolism > Metabolism of other amino acids

## Reactions
Dhurrin => (S)-4-Hydroxymandelonitrile. Dhurrin + H2O <=> (S)-4-Hydroxymandelonitrile + beta-D-Glucose (R10035, EC 3.2.1.21). Catalysed by beta-glucosidase: BLAC_07720; beta-glucosidase: BLAC_00775.
Prunasin => Mandelonitrile. Prunasin + H2O <=> Mandelonitrile + D-Glucose (R02558, EC 3.2.1.21). Catalysed by beta-glucosidase: BLAC_07720; beta-glucosidase: BLAC_00775.
Amygdalin => Prunasin. Prunasin + D-Glucose <=> Amygdalin + H2O (R02985, EC 3.2.1.21). Catalysed by beta-glucosidase: BLAC_07720; beta-glucosidase: BLAC_00775.
Lotaustralin => (2R)-2-Hydroxy-2-methylbutanenitrile. Lotaustralin + H2O <=> (2R)-2-Hydroxy-2-methylbutanenitrile + beta-D-Glucose (R10039, EC 3.2.1.21). Catalysed by beta-glucosidase: BLAC_07720; beta-glucosidase: BLAC_00775.
Linamarin => Acetone cyanohydrin. Linamarin + H2O <=> Acetone cyanohydrin + beta-D-Glucose (R10040, EC 3.2.1.21). Catalysed by beta-glucosidase: BLAC_07720; beta-glucosidase: BLAC_00775.
